AGORA2 Enterococcus faecalis TX1342: Purine catabolism
Organism: Enterococcus faecalis TX1342
12 reactions and 12 genes.

- 5-amino-1-(5-phospho-D-ribosyl)imidazole-4-carboxylate + H+ → 5-amino-1-(5-phospho-D-ribosyl)imidazole + CO2 in the cytosol. 5aizc decarboxylase (EC 4.1.1.21), encoded by (HMPREF9518_RS15980 and (HMPREF9518_RS15975 or HMPREF9518_RS13110)) or (HMPREF9518_RS15975 or HMPREF9518_RS13110) or HMPREF9518_RS15980.
- Adenosine + H2O + H+ → Inosine + Ammonium in the cytosol. Adenosine Deaminase (EC 3.5.4.4), encoded by HMPREF9518_RS07060.
- Inosine + phosphate ⇌ Hypoxanthine + alpha-D-Ribose 1-phosphate in the cytosol. Purine-Nucleoside Phosphorylase (Inosine) (EC 2.4.2.1, 2.4.2.15), encoded by HMPREF9518_RS07000 or HMPREF9518_RS06995.
- Deoxyinosine + phosphate ⇌ 2-Deoxy-D-ribose 1-phosphate + Hypoxanthine in the cytosol. Purine-Nucleoside Phosphorylase (Deoxyinosine) (EC 2.4.2.1, 2.4.2.4), encoded by HMPREF9518_RS07000 or HMPREF9518_RS06995.
- 2-deoxyadenosine + phosphate ⇌ 2-Deoxy-D-ribose 1-phosphate + Adenine in the cytosol. Purine-Nucleoside Phosphorylase (Deoxyadenosine) (EC 2.4.2.1), encoded by HMPREF9518_RS07000 or HMPREF9518_RS06995.
- Deoxyguanosine + phosphate ⇌ 2-Deoxy-D-ribose 1-phosphate + Guanine in the cytosol. Purine-Nucleoside Phosphorylase (Deoxyguanosine) (EC 2.4.2.1, 2.4.2.4), encoded by HMPREF9518_RS06995 or HMPREF9518_RS07000.
- Guanosine + phosphate ⇌ Guanine + alpha-D-Ribose 1-phosphate in the cytosol. Purine-Nucleoside Phosphorylase (Guanosine) (EC 2.4.2.1, 2.4.2.15), encoded by HMPREF9518_RS06995 or HMPREF9518_RS07000.
- Adenosine + H2O → Adenine + D-ribose in the cytosol. adenosine hydrolase (EC 3.2.2.8), encoded by HMPREF9518_RS16485.
- Allantoin + H2O → allantoate + H+ in the cytosol. allantoinase (EC 3.5.2.5), encoded by HMPREF9518_RS06260.
- H2O + IMP → Inosine + phosphate in the cytosol. 5-Nucleotidase (IMP) (EC 3.1.3.5, 3.1.3.99), encoded by HMPREF9518_RS07470.
- 5-Phospho-alpha-D-ribose 1-diphosphate + Xanthine → Diphosphate + Xanthosine 5-phosphate in the cytosol. xanthine phosphoribosyltransferase (EC 2.4.2.22, 2.4.2.8), encoded by HMPREF9518_RS06615 or HMPREF9518_RS13095.
- H2O + NAD+ + Xanthine → H+ + NADH + Urate in the cytosol. Xanthine:NAD+ Oxidoreductase (EC 1.17.1.4), encoded by HMPREF9518_RS12330 and HMPREF9518_RS12330 and unknown gene.